AGORA2 Escherichia coli O157 H7 EDL933: Aminosugar metabolism
Organism: Escherichia coli O157 H7 EDL933
18 reactions and 30 genes.

- N-acetylneuraminate → N-acetyl-D-mannosamine + Pyruvate in the cytosol. N-Acetylneuraminate lyase (EC 4.1.3.3), encoded by (Z_RS21570 or WP_000224714.1) or (Z_RS21570 or WP_000224714.1).
- N-acetyl-D-mannosamine + ATP → N-acetyl-D-mannosamine 6-phosphate(2-) + ADP + H+ in the cytosol. N-Acetyl-D-Mannosamine Kinase (EC 2.7.1.60), encoded by Z_RS21555 or WP_000209030.1.
- N-acetyl-D-mannosamine 6-phosphate(2-) ⇌ N-acetyl-D-glucosamine 6-phosphate(2-) in the cytosol. N-acetylmannosamine 6-phosphate epimerase (EC 5.1.3.9), encoded by Z_RS21560 or WP_001301938.1.
- N-acetyl-D-glucosamine 6-phosphate(2-) ⇌ N-Acetyl-D-glucosamine 1-phosphate in the cytosol. Phosphoacetylglucosamine Mutase (EC 5.4.2.3), encoded by WP_000816471.1 or Z_RS28100.
- N-Acetyl-D-glucosamine 1-phosphate + H+ + UTP → Diphosphate + UDP-N-acetyl-alpha-D-glucosamine(2-) in the cytosol. UDP-N-Acetylglucosamine Diphosphorylase (EC 2.7.7.23), encoded by 155864.8.4635_5_4.peg.
- UDP-N-acetyl-alpha-D-glucosamine(2-) ⇌ UDP-N-acetyl-D-mannosamine in the cytosol. UDP-N-acetylglucosamine 2-epimerase (EC 5.1.3.14), encoded by WP_000866672.1 or Z_RS24900.
- H2O + 2 NAD+ + UDP-N-acetyl-D-mannosamine → 3 H+ + 2 NADH + UDP-N-acetyl-D-mannosaminouronate in the cytosol. UDP-N-acetyl-D-mannosamine oxidoreductase (EC 1.1.1.336), encoded by WP_000006621.1 or Z_RS24905.
- H2O + UDP-N-acetyl-alpha-D-glucosamine(2-) ⇌ N-acetyl-D-mannosamine + H+ + UDP in the cytosol. UDP-N-acetyl-D-glucosamine 2-epimerase (Hydrolysis) (EC 3.2.1.183, 5.1.3.14, 5.1.3.7), encoded by WP_000866672.1 or Z_RS24900.
- N-acetyl-D-mannosamine + phosphate ⇌ N-acetyl-D-mannosamine 6-phosphate(2-) + H2O in the cytosol. N-Acetyl-D-mannosamine 6-phosphate hydrolase, encoded by WP_001302045.1.
- UDP-N-acetyl-alpha-D-glucosamine(2-) ⇌ UDP-N-acetyl-D-galactosamine(2-) in the cytosol. UDP-N-Acetylglucosamine 4-Epimerase (EC 5.1.3.7), encoded by Z_RS04105 or (Z_RS15050 or WP_001265443.1 or Z_RS04105).
- (R)-3-Hydroxytetradecanoyl-[acyl-carrier protein] + UDP-N-acetyl-alpha-D-glucosamine(2-) ⇌ acyl carrier protein + UDP-3-O-(3-hydroxytetradecanoyl)-N-acetylglucosamine in the cytosol. UDP-N-acetylglucosamine acyltransferase (EC 2.3.1.129), encoded by Z_RS00935 or WP_000565963.1.
- Phosphoenolpyruvate + UDP-N-acetyl-alpha-D-glucosamine(2-) ⇌ phosphate + UDP-N-acetyl-3-O-(1-carboxyvinyl)-D-glucosamine in the cytosol. UDP-N-acetylglucosamine 1-carboxyvinyltransferase (EC 2.5.1.7), encoded by Z_RS21420 or WP_000357265.1.
- N-acetyl-D-glucosamine 6-phosphate(2-) + H2O → Acetate + D-Glucosamine 6-phosphate in the cytosol. N-Acetylglucosamine-6-Phosphate Deacetylase (EC 3.5.1.25), encoded by WP_001301829.1 or Z_RS03630 or WP_000271153.1.
- D-Glucosamine 6-phosphate + H2O → D-Fructose 6-phosphate + Ammonium in the cytosol. Glucosamine-6-Phosphate Deaminase (EC 3.5.99.6), encoded by WP_001237079.1 or Z_RS03635.
- D-Fructose 6-phosphate + L-glutamine → D-Glucosamine 6-phosphate + L-glutamate in the cytosol. Glutamine-Fructose-6-Phosphate Transaminase (EC 2.6.1.16), encoded by 155864.8.4634.peg.
- N,N-diacetylchitobiose + H2O ⇌ 2 N-acetyl-D-glucosamine in the cytosol. Hexosaminidase (EC 3.2.1.52), encoded by WP_000529292.1.
- UDP-glucosamine ⇌ UDP-galactosamine in the cytosol. UDPglucosamine 4-epimerase, encoded by Z_RS15050 or Z_RS04105 or WP_001265443.1.
- ATP + D-Glucosamine → ADP + D-Glucosamine 6-phosphate + H+ in the cytosol. Hexokinase (D-Glucosamine:ATP) (EC 2.7.1.1, 2.7.1.8), encoded by WP_001208146.1 or Z_RS16105.

Genes: WP_000816471.1, Z_RS28100, Z_RS21570, WP_000224714.1, WP_001301829.1, Z_RS03630, WP_000271153.1, WP_000529292.1, Z_RS21560, WP_001301938.1, Z_RS21555, WP_000209030.1, WP_001302045.1, Z_RS15050, Z_RS04105, WP_001265443.1, WP_001237079.1, Z_RS03635, 155864.8.4634.peg, WP_001208146.1, Z_RS16105, WP_000006621.1, Z_RS24905, WP_000866672.1, Z_RS24900, Z_RS00935, WP_000565963.1, Z_RS21420, WP_000357265.1, 155864.8.4635_5_4.peg